Microbial metabolism in diverse environments - Zoogloeaceae bacteirum Par-f-2 (part 1 of 2)
KEGG pathway zpa01120
Organism: Zoogloeaceae bacteirum Par-f-2 (Prokaryotes > Bacteria > Betaproteobacteria > unclassified Zoogloeaceae)
Projected from a reference pathway through KEGG orthologs, so not all of it need apply to this organism.
Class: Pathway map

## Pentose phosphate pathway, non-oxidative phase, fructose-6P => ribose-5P (module M00007, complete in this genome)
(1) D-Fructose 6-phosphate + D-Glyceraldehyde 3-phosphate <=> D-Erythrose 4-phosphate + D-Xylulose 5-phosphate (R01067, EC 2.2.1.1). Catalysed by transketolase: tkt (C3497_03465).
(2) D-Erythrose 4-phosphate + D-Fructose 6-phosphate <=> Sedoheptulose 7-phosphate + D-Glyceraldehyde 3-phosphate. Sedoheptulose 7-phosphate + D-Glyceraldehyde 3-phosphate <=> D-Erythrose 4-phosphate + D-Fructose 6-phosphate (R08575, EC 2.2.1.2). Catalysed by transaldolase: tal (C3497_05990).
(3) Sedoheptulose 7-phosphate + D-Glyceraldehyde 3-phosphate <=> D-Ribose 5-phosphate + D-Xylulose 5-phosphate (R01641, EC 2.2.1.1). Catalysed by transketolase: tkt.
(4) D-Xylulose 5-phosphate <=> D-Ribulose 5-phosphate. D-Ribulose 5-phosphate <=> D-Xylulose 5-phosphate (R01529, EC 5.1.3.1). Catalysed by ribulose-phosphate 3-epimerase: C3497_11305.
(5) D-Ribulose 5-phosphate <=> D-Ribose 5-phosphate. D-Ribose 5-phosphate <=> D-Ribulose 5-phosphate (R01056, EC 5.3.1.6). Catalysed by ribose 5-phosphate isomerase A: C3497_03515.

## Denitrification, nitrate => nitrogen (module M00529, complete in this genome)
(1) Nitrate <=> Nitrite. Nitrite + Acceptor + H2O <=> Nitrate + Reduced acceptor (R00798, EC 1.7.99.-). Catalysed by nitrate reductase (cytochrome): C3497_13100; nitrate reductase (cytochrome), electron transfer subunit: C3497_13085.
* Alternative to step 1: Nitrate => Nitrite. 2 Ferrocytochrome + Nitrate <=> 2 Ferricytochrome + Nitrite + H2O (R03071, EC 1.9.6.1). Catalysed by nitrate reductase (cytochrome): C3497_13100.
(2) Nitrite <=> Nitric oxide. Nitric oxide + H2O + Ferricytochrome c <=> Nitrite + Ferrocytochrome c + H+ (R00783, EC 1.7.2.1). Catalysed by nitrite reductase (NO-forming) / hydroxylamine reductase: C3497_08995. Alternatively: Nitric oxide + H2O + Oxidized azurin <=> Nitrite + Reduced azurin + H+ (R00785, EC 1.7.2.1). Catalysed by nitrite reductase (NO-forming) / hydroxylamine reductase: C3497_08995.
(3) Nitric oxide <=> Nitrous oxide. 2 Nitric oxide + 2 Ferrocytochrome c + 2 H+ <=> Nitrous oxide + 2 Ferricytochrome c + H2O (R00294, EC 1.7.2.5). Catalysed by nitric oxide reductase subunit C: C3497_08895; nitric oxide reductase subunit B: C3497_08900.
(4) Nitrous oxide <=> Nitrogen. Nitrogen + 2 Ferricytochrome c + H2O <=> Nitrous oxide + 2 Ferrocytochrome c + 2 H+ (R02804, EC 1.7.2.4). Catalysed by nitrous-oxide reductase: C3497_05375.

## Assimilatory sulfate reduction, sulfate => H2S (module M00176, complete in this genome)
(1) Sulfate <=> Adenylyl sulfate. ATP + Sulfate <=> Diphosphate + Adenylyl sulfate (R00529, EC 2.7.7.4). Catalysed by bifunctional enzyme CysN/CysC: cysC (C3497_01435); sulfate adenylyltransferase subunit 1: C3497_00095; sulfate adenylyltransferase subunit 2: C3497_00100.
(2) Adenylyl sulfate <=> 3'-Phosphoadenylyl sulfate. ATP + Adenylyl sulfate <=> ADP + 3'-Phosphoadenylyl sulfate (R00509, EC 2.7.1.25). Catalysed by bifunctional enzyme CysN/CysC: cysC.
(3) 3'-Phosphoadenylyl sulfate <=> Sulfite. Thioredoxin + 3'-Phosphoadenylyl sulfate <=> Thioredoxin disulfide + Sulfite + Adenosine 3',5'-bisphosphate (R02021, EC 1.8.4.8). Catalysed by phosphoadenosine phosphosulfate reductase: C3497_00105.
(4) Sulfite <=> Hydrogen sulfide. Hydrogen sulfide + 3 NADP+ + 3 H2O <=> Sulfite + 3 NADPH + 3 H+ (R00858, EC 1.8.1.2). Catalysed by sulfite reductase (NADPH) flavoprotein alpha-component: C3497_13475; sulfite reductase (NADPH) hemoprotein beta-component: C3497_00115.

## Phosphate acetyltransferase-acetate kinase pathway, acetyl-CoA => acetate (module M00579, complete in this genome)
(1) Acetyl-CoA <=> Acetyl phosphate. Acetyl-CoA + Orthophosphate <=> CoA + Acetyl phosphate (R00230, EC 2.3.1.8). Catalysed by phosphate acetyltransferase: C3497_00395.
(2) Acetyl phosphate <=> Acetate. ATP + Acetate <=> ADP + Acetyl phosphate (R00315, EC 2.7.2.1). Catalysed by acetate kinase: C3497_00390.

## CAM (Crassulacean acid metabolism), dark (module M00168, complete in this genome)
(1) Phosphoenolpyruvate + CO2 <=> Oxaloacetate. Orthophosphate + Oxaloacetate <=> H2O + Phosphoenolpyruvate + CO2 (R00345, EC 4.1.1.31). Catalysed by phosphoenolpyruvate carboxylase: C3497_11950.
(2) Oxaloacetate <=> (S)-Malate. (S)-Malate + NAD+ <=> Oxaloacetate + NADH + H+ (R00342, EC 1.1.1.37). Catalysed by malate dehydrogenase: C3497_07100.

## Reductive pentose phosphate cycle (Calvin cycle) (module M00165, partly present)
(1) CO2 + D-Ribulose 1,5-bisphosphate <=> 3-Phospho-D-glycerate. Reaction R00024. No gene is listed for this step.
(2) 3-Phospho-D-glycerate <=> 3-Phospho-D-glyceroyl phosphate. ATP + 3-Phospho-D-glycerate <=> ADP + 3-Phospho-D-glyceroyl phosphate (R01512, EC 2.7.2.3). Catalysed by phosphoglycerate kinase: pgk (C3497_03450).
(3) 3-Phospho-D-glyceroyl phosphate <=> D-Glyceraldehyde 3-phosphate. D-Glyceraldehyde 3-phosphate + Orthophosphate + NAD+ <=> 3-Phospho-D-glyceroyl phosphate + NADH + H+ (R01061, EC 1.2.1.12). Catalysed by glyceraldehyde 3-phosphate dehydrogenase (phosphorylating): gap (C3497_03460).
(4) D-Glyceraldehyde 3-phosphate <=> Glycerone phosphate (R01015, EC 5.3.1.1). Catalysed by triosephosphate isomerase (TIM): C3497_04375.
(5) D-Glyceraldehyde 3-phosphate + Glycerone phosphate <=> D-Fructose 1,6-bisphosphate. D-Fructose 1,6-bisphosphate <=> Glycerone phosphate + D-Glyceraldehyde 3-phosphate (R01068, EC 4.1.2.13). Catalysed by fructose-bisphosphate aldolase, class II: C3497_03430.
(6) D-Fructose 1,6-bisphosphate <=> D-Fructose 6-phosphate. D-Fructose 1,6-bisphosphate + H2O <=> D-Fructose 6-phosphate + Orthophosphate (R00762, EC 3.1.3.11). Catalysed by fructose-1,6-bisphosphatase I: C3497_03000.
(7) D-Fructose 6-phosphate + D-Glyceraldehyde 3-phosphate <=> D-Erythrose 4-phosphate + D-Xylulose 5-phosphate. Reaction R01067 (tkt), as in step 1 of module M00007.
(8) D-Erythrose 4-phosphate + Glycerone phosphate <=> Sedoheptulose 1,7-bisphosphate. Sedoheptulose 1,7-bisphosphate <=> Glycerone phosphate + D-Erythrose 4-phosphate (R01829, EC 4.1.2.13). Catalysed by fructose-bisphosphate aldolase, class II: C3497_03430.
(9) From the product of step 7: D-Erythrose 4-phosphate + D-Fructose 6-phosphate <=> Sedoheptulose 7-phosphate + D-Glyceraldehyde 3-phosphate. Reaction R08575 (tal), as in step 2 of module M00007.
(10) From the product of step 8: Sedoheptulose 1,7-bisphosphate <=> Sedoheptulose 7-phosphate. Reaction R01845. No gene is listed for this step.
(11) Sedoheptulose 7-phosphate + D-Glyceraldehyde 3-phosphate <=> D-Ribose 5-phosphate + D-Xylulose 5-phosphate. Reaction R01641 (tkt), as in step 3 of module M00007.
(12) D-Ribose 5-phosphate <=> D-Ribulose 5-phosphate. Reaction R01056 (C3497_03515), as in step 5 of module M00007.
(13) From the product of step 11: D-Xylulose 5-phosphate <=> D-Ribulose 5-phosphate. Reaction R01529 (C3497_11305), as in step 4 of module M00007.
(14) D-Ribulose 5-phosphate <=> D-Ribulose 1,5-bisphosphate. Reaction R01523. No gene is listed for this step.

## Reductive citrate cycle (Arnon-Buchanan cycle) (module M00173, partly present)
(1) Acetyl-CoA <=> Pyruvate. Reaction R01196 or R10866. No gene is listed for this step.
(2) Pyruvate <=> Phosphoenolpyruvate. ATP + Pyruvate + H2O <=> AMP + Phosphoenolpyruvate + Orthophosphate (R00199, EC 2.7.9.2). Catalysed by pyruvate, water dikinase: C3497_05180.
(3) Phosphoenolpyruvate <=> Oxaloacetate. Reaction R00345 (C3497_11950), as in step 1 of module M00168.
(4) Oxaloacetate <=> (S)-Malate. Reaction R00342 (C3497_07100), as in step 2 of module M00168.
(5) (S)-Malate <=> Fumarate. (S)-Malate <=> Fumarate + H2O (R01082, EC 4.2.1.2). Catalysed by fumarate hydratase, class I: C3497_08850.
(6) Fumarate <=> Succinate. Quinone + Succinate <=> Hydroquinone + Fumarate (R02164, EC 1.3.5.1). Catalysed by succinate dehydrogenase flavoprotein subunit: C3497_07080; succinate dehydrogenase iron-sulfur subunit: sdhB (C3497_07075); succinate dehydrogenase cytochrome b subunit: sdhC (C3497_07090); succinate dehydrogenase membrane anchor subunit: sdhD (C3497_07085).
(7) Succinate <=> Succinyl-CoA. ATP + Succinate + CoA <=> ADP + Orthophosphate + Succinyl-CoA (R00405, EC 6.2.1.5). Catalysed by succinyl-CoA synthetase alpha subunit: C3497_11330; succinyl-CoA synthetase beta subunit: C3497_11335.
(8) Succinyl-CoA <=> 2-Oxoglutarate. Reaction R01197. No gene is listed for this step.
(9) 2-Oxoglutarate <=> Isocitrate. Isocitrate + NADP+ <=> 2-Oxoglutarate + CO2 + NADPH + H+ (R00267, EC 1.1.1.42). Catalysed by isocitrate dehydrogenase: C3497_03365.
(10) Isocitrate <=> cis-Aconitate. Isocitrate <=> cis-Aconitate + H2O (R01900, EC 4.2.1.3). Catalysed by aconitate hydratase: acnA (C3497_06910); aconitate hydratase 2 / 2-methylisocitrate dehydratase: C3497_06905.
(11) cis-Aconitate <=> Citrate. Citrate <=> cis-Aconitate + H2O (R01325, EC 4.2.1.3). Catalysed by aconitate hydratase: acnA; aconitate hydratase 2 / 2-methylisocitrate dehydratase: C3497_06905.
(12) Citrate <=> (3S)-Citryl-CoA. Reaction R01322. No gene is listed for this step.
(13) (3S)-Citryl-CoA <=> Oxaloacetate + Acetyl-CoA. Reaction R00354. No gene is listed for this step.

## Pentose phosphate pathway (Pentose phosphate cycle) (module M00004, partly present)
(1) beta-D-Glucose 6-phosphate <=> D-Glucono-1,5-lactone 6-phosphate. Reaction R02736 or R10907. No gene is listed for this step.
(2) D-Glucono-1,5-lactone 6-phosphate <=> 6-Phospho-D-gluconate. Reaction R02035. No gene is listed for this step.
(3) 6-Phospho-D-gluconate <=> D-Ribulose 5-phosphate. Reaction R01528 or R10221. No gene is listed for this step.
(4) D-Ribulose 5-phosphate <=> D-Xylulose 5-phosphate. Reaction R01529 (C3497_11305), as in step 4 of module M00007.
(5) From the product of step 3: D-Ribulose 5-phosphate <=> D-Ribose 5-phosphate. Reaction R01056 (C3497_03515), as in step 5 of module M00007.
(6) D-Ribose 5-phosphate + D-Xylulose 5-phosphate <=> Sedoheptulose 7-phosphate + D-Glyceraldehyde 3-phosphate. Reaction R01641 (tkt), as in step 3 of module M00007.
(7) Sedoheptulose 7-phosphate + D-Glyceraldehyde 3-phosphate <=> D-Erythrose 4-phosphate + D-Fructose 6-phosphate. Reaction R08575 (tal), as in step 2 of module M00007.
(8) D-Erythrose 4-phosphate + D-Xylulose 5-phosphate <=> D-Fructose 6-phosphate + D-Glyceraldehyde 3-phosphate. Reaction R01067 (tkt), as in step 1 of module M00007.
(9) D-Fructose 6-phosphate <=> alpha-D-Glucose 6-phosphate. alpha-D-Glucose 6-phosphate <=> D-Fructose 6-phosphate (R13199, EC 5.3.1.9). Catalysed by glucose-6-phosphate isomerase: C3497_08445.
(10) alpha-D-Glucose 6-phosphate <=> beta-D-Glucose 6-phosphate (R02739, EC 5.1.3.15, 5.3.1.9). Catalysed by glucose-6-phosphate 1-epimerase: C3497_05785; glucose-6-phosphate isomerase: C3497_08445.

## Phenylacetate degradation, phenylaxetate => acetyl-CoA/succinyl-CoA (module M00878, partly present)
(1) Phenylacetic acid <=> Phenylacetyl-CoA. ATP + Phenylacetic acid + CoA <=> AMP + Diphosphate + Phenylacetyl-CoA (R02539, EC 6.2.1.30). Catalysed by phenylacetate-CoA ligase: paaF (C3497_00805).
(2) Phenylacetyl-CoA <=> 2-(1,2-Epoxy-1,2-dihydrophenyl)acetyl-CoA. Phenylacetyl-CoA + Oxygen + NADPH + H+ <=> 2-(1,2-Epoxy-1,2-dihydrophenyl)acetyl-CoA + H2O + NADP+ (R09838, EC 1.14.13.149). Catalysed by ring-1,2-phenylacetyl-CoA epoxidase subunit PaaA: C3497_00810; ring-1,2-phenylacetyl-CoA epoxidase subunit PaaB: C3497_00815; ring-1,2-phenylacetyl-CoA epoxidase subunit PaaC: paaI (C3497_00820); ring-1,2-phenylacetyl-CoA epoxidase subunit PaaD: paaJ (C3497_00825); ring-1,2-phenylacetyl-CoA epoxidase subunit PaaE: paaK (C3497_00830).
(3) 2-(1,2-Epoxy-1,2-dihydrophenyl)acetyl-CoA <=> 2-Oxepin-2(3H)-ylideneacetyl-CoA (R09837, EC 5.3.3.18). Catalysed by 2-(1,2-epoxy-1,2-dihydrophenyl)acetyl-CoA isomerase: C3497_00230, C3497_00790.
(4) 2-Oxepin-2(3H)-ylideneacetyl-CoA <=> 3-Oxo-5,6-dehydrosuberyl-CoA semialdehyde. Reaction R09836. No gene is listed for this step.
(5) 3-Oxo-5,6-dehydrosuberyl-CoA semialdehyde <=> 3-Oxo-5,6-dehydrosuberyl-CoA. Reaction R09820. No gene is listed for this step.
(6) 3-Oxo-5,6-dehydrosuberyl-CoA <=> 5-Carboxy-2-pentenoyl-CoA. 3-Oxo-5,6-dehydrosuberyl-CoA + CoA <=> 5-Carboxy-2-pentenoyl-CoA + Acetyl-CoA (R09839, EC 2.3.1.223). Catalysed by 2-(1,2-epoxy-1,2-dihydrophenyl)acetyl-CoA isomerase: C3497_00230, C3497_00790.
(7) 5-Carboxy-2-pentenoyl-CoA <=> (3S)-3-Hydroxyadipyl-CoA. 5-Carboxy-2-pentenoyl-CoA + H2O <=> (3S)-3-Hydroxyadipyl-CoA (R06942, EC 4.2.1.17). Catalysed by enoyl-CoA hydratase: C3497_11505; 3-hydroxyacyl-CoA dehydrogenase / enoyl-CoA hydratase / 3-hydroxybutyryl-CoA epimerase: C3497_00170.
(8) (3S)-3-Hydroxyadipyl-CoA <=> 3-Oxoadipyl-CoA. (3S)-3-Hydroxyadipyl-CoA + NAD+ <=> 3-Oxoadipyl-CoA + NADH + H+ (R06941, EC 1.1.1.157, 1.1.1.35). Catalysed by 3-hydroxybutyryl-CoA dehydrogenase: paaC (C3497_00795), C3497_03995; 3-hydroxyacyl-CoA dehydrogenase / enoyl-CoA hydratase / 3-hydroxybutyryl-CoA epimerase: C3497_00170.
(9) 3-Oxoadipyl-CoA <=> Succinyl-CoA. Succinyl-CoA + Acetyl-CoA <=> CoA + 3-Oxoadipyl-CoA (R00829, EC 2.3.1.16, 2.3.1.174). Catalysed by acetyl-CoA acyltransferase: C3497_00190; 3-oxoadipyl-CoA thiolase: pcaF (C3497_00840).

## Assimilatory nitrate reduction, nitrate => ammonia (module M00531, partly present)
(1) Nitrate <=> Nitrite. Reaction R00798 (C3497_13100, C3497_13085), as in step 1 of module M00529.
(2) Nitrite <=> Ammonia. Ammonia + 3 NAD+ + 2 H2O <=> Nitrite + 3 NADH + 3 H+ (R00787, EC 1.7.1.4). Catalysed by nitrite reductase [NAD(P)H] small subunit: nirD (C3497_02895); nitrite reductase [NAD(P)H] large subunit: C3497_02890. Alternatively: Ammonia + 3 NADP+ + 2 H2O <=> Nitrite + 3 NADPH + 3 H+ (R00789, EC 1.7.1.4). Catalysed by nitrite reductase [NAD(P)H] small subunit: nirD; nitrite reductase [NAD(P)H] large subunit: C3497_02890.

## Dimethylsulfoniopropionate (DMSP) degradation, demethylation pathway, DMSP => methanethiol (module M00990, partly present)
(1) S,S-Dimethyl-beta-propiothetin <=> 3-(Methylthio)propanoate. Reaction R10333. No gene is listed for this step.
(2) 3-(Methylthio)propanoate <=> 3-(Methylthio)propanoyl-CoA. ATP + 3-(Methylthio)propanoate + CoA <=> AMP + Diphosphate + 3-(Methylthio)propanoyl-CoA (R10820, EC 6.2.1.44). Catalysed by 3-(methylthio)propionyl---CoA ligase: C3497_06595.
(3) 3-(Methylthio)propanoyl-CoA <=> 3-(Methylthio)acryloyl-CoA. 3-(Methylthio)propanoyl-CoA + Acceptor <=> 3-(Methylthio)acryloyl-CoA + Reduced acceptor (R11130, EC 1.3.99.41). Catalysed by 3-(methylsulfanyl)propanoyl-CoA dehydrogenase: C3497_06685.
(4) 3-(Methylthio)acryloyl-CoA <=> Methanethiol + Acetaldehyde. Reaction R10936. No gene is listed for this step.

## Further reactions
* Acetyl-CoA <=> Malonyl-CoA. ATP + Acetyl-CoA + HCO3- <=> ADP + Orthophosphate + Malonyl-CoA (R00742, EC 6.4.1.2). Catalysed by acetyl-CoA carboxylase, biotin carboxylase subunit: accC (C3497_12265); acetyl-CoA carboxylase carboxyl transferase subunit alpha: C3497_02745; acetyl-CoA carboxylase carboxyl transferase subunit beta: C3497_04100; acetyl-CoA carboxylase biotin carboxyl carrier protein: C3497_12260.
* 3-Hydroxypropionyl-CoA <=> Propenoyl-CoA. 3-Hydroxypropionyl-CoA <=> Propenoyl-CoA + H2O (R03045, EC 4.2.1.17). Catalysed by enoyl-CoA hydratase: C3497_11505; 3-hydroxyacyl-CoA dehydrogenase / enoyl-CoA hydratase / 3-hydroxybutyryl-CoA epimerase: C3497_00170.
* Propenoyl-CoA <=> Propanoyl-CoA. Propanoyl-CoA + NADP+ <=> Propenoyl-CoA + NADPH + H+ (R00919, EC 1.3.1.-). Catalysed by acrylyl-CoA reductase (NADPH): C3497_04685, C3497_13780.
* Propanoyl-CoA <=> (S)-Methylmalonyl-CoA. ATP + Propanoyl-CoA + HCO3- <=> ADP + Orthophosphate + (S)-Methylmalonyl-CoA (R01859, EC 6.4.1.3). Catalysed by propionyl-CoA carboxylase alpha subunit: accC (C3497_01650); propionyl-CoA carboxylase beta subunit: C3497_01645.
* (R)-Methylmalonyl-CoA <=> Succinyl-CoA (R00833, EC 5.4.99.2). Catalysed by methylmalonyl-CoA mutase: C3497_01635.
* Crotonoyl-CoA <=> (S)-3-Hydroxybutanoyl-CoA. (S)-3-Hydroxybutanoyl-CoA <=> Crotonoyl-CoA + H2O (R03026, EC 4.2.1.17). Catalysed by enoyl-CoA hydratase: C3497_11505; 3-hydroxyacyl-CoA dehydrogenase / enoyl-CoA hydratase / 3-hydroxybutyryl-CoA epimerase: C3497_00170.
* (S)-3-Hydroxybutanoyl-CoA <=> Acetoacetyl-CoA. (S)-3-Hydroxybutanoyl-CoA + NAD+ <=> Acetoacetyl-CoA + NADH + H+ (R01975, EC 1.1.1.35). Catalysed by 3-hydroxyacyl-CoA dehydrogenase / enoyl-CoA hydratase / 3-hydroxybutyryl-CoA epimerase: C3497_00170; 3-hydroxyacyl-CoA dehydrogenase: C3497_00185.
* Acetoacetyl-CoA <=> Acetyl-CoA. 2 Acetyl-CoA <=> CoA + Acetoacetyl-CoA (R00238, EC 2.3.1.16, 2.3.1.9). Catalysed by acetyl-CoA C-acetyltransferase: C3497_00160, C3497_01080, C3497_08480; acetyl-CoA acyltransferase: C3497_00190.
* Acetoacetyl-CoA <=> (R)-3-Hydroxybutanoyl-CoA. (R)-3-Hydroxybutanoyl-CoA + NADP+ <=> Acetoacetyl-CoA + NADPH + H+ (R01977, EC 1.1.1.36). Catalysed by acetoacetyl-CoA reductase: C3497_03935, C3497_03940.
* (R)-3-Hydroxybutanoyl-CoA <=> Crotonoyl-CoA. (R)-3-Hydroxybutanoyl-CoA <=> Crotonoyl-CoA + H2O (R03027, EC 4.2.1.55). Catalysed by 3-hydroxybutyryl-CoA dehydratase: C3497_03825.
* Oxaloacetate + Acetyl-CoA <=> Citrate. Citrate + CoA <=> Acetyl-CoA + H2O + Oxaloacetate (R00351, EC 2.3.3.1). Catalysed by citrate synthase: gltA (C3497_07065).
* Isocitrate <=> Oxalosuccinate. Isocitrate + NADP+ <=> Oxalosuccinate + NADPH + H+ (R01899, EC 1.1.1.42). Catalysed by isocitrate dehydrogenase: C3497_03365.
* Oxalosuccinate <=> 2-Oxoglutarate. Oxalosuccinate <=> 2-Oxoglutarate + CO2 (R00268, EC 1.1.1.42). Catalysed by isocitrate dehydrogenase: C3497_03365.
* 2-Oxoglutarate <=> L-Glutamate. L-Glutamate + NADP+ + H2O <=> 2-Oxoglutarate + Ammonia + NADPH + H+ (R00248, EC 1.4.1.13). Catalysed by glutamate synthase (NADPH) large chain: C3497_00380; glutamate synthase (NADPH) small chain: gltD (C3497_00385).
* 5-Oxopentanoate <=> Glutarate. 5-Oxopentanoate + NAD+ + H2O <=> Glutarate + NADH + H+ (R02401, EC 1.2.1.20). Catalysed by succinate-semialdehyde dehydrogenase / glutarate-semialdehyde dehydrogenase: C3497_05805.
* Glutarate <=> Glutaryl-CoA. Glutarate + Succinyl-CoA <=> Glutaryl-CoA + Succinate (R13035, EC 2.8.3.-). Catalysed by glutaryl-CoA transferase: C3497_01575.
* Glutaryl-CoA <=> Crotonoyl-CoA. Glutaryl-CoA + Electron-transferring flavoprotein <=> Crotonoyl-CoA + Reduced electron-transferring flavoprotein + CO2 (R02488, EC 1.3.8.6). Catalysed by glutaryl-CoA dehydrogenase: C3497_01580.
* Glycine <=> L-Serine. 5,10-Methylenetetrahydrofolate + Glycine + H2O <=> Tetrahydrofolate + L-Serine (R00945, EC 2.1.2.1). Catalysed by glycine hydroxymethyltransferase: glyA (C3497_03640).
* 2-Phospho-D-glycerate <=> Phosphoenolpyruvate. 2-Phospho-D-glycerate <=> Phosphoenolpyruvate + H2O (R00658, EC 4.2.1.11). Catalysed by enolase 1/2/3: C3497_07495.
* trans-3-Hydroxycinnamate <=> trans-2,3-Dihydroxycinnamate. trans-3-Hydroxycinnamate + Oxygen + NADH + H+ <=> trans-2,3-Dihydroxycinnamate + H2O + NAD+ (R06787, EC 1.14.13.127). Catalysed by 3-(3-hydroxy-phenyl)propionate hydroxylase: C3497_13880.
* Acetate <=> Acetyl-CoA. ATP + Acetate + CoA <=> AMP + Diphosphate + Acetyl-CoA (R00235, EC 6.2.1.1). Catalysed by acetyl-CoA synthetase: acs (C3497_08845).
* CO2 <=> CO. CO + H2O + 2 Oxidized ferredoxin <=> CO2 + 2 Reduced ferredoxin + 2 H+ (R07157, EC 1.2.7.4). Catalysed by anaerobic carbon-monoxide dehydrogenase iron sulfur subunit: C3497_01010.
* 10-Formyltetrahydrofolate <=> 5,10-Methenyltetrahydrofolate. 5,10-Methenyltetrahydrofolate + H2O <=> 10-Formyltetrahydrofolate + H+ (R01655, EC 3.5.4.9). Catalysed by methylenetetrahydrofolate dehydrogenase (NADP+) / methenyltetrahydrofolate cyclohydrolase: C3497_11635.
* 5,10-Methenyltetrahydrofolate <=> 5,10-Methylenetetrahydrofolate. 5,10-Methylenetetrahydrofolate + NADP+ <=> 5,10-Methenyltetrahydrofolate + NADPH (R01220, EC 1.5.1.5). Catalysed by methylenetetrahydrofolate dehydrogenase (NADP+) / methenyltetrahydrofolate cyclohydrolase: C3497_11635.
* 5,10-Methylenetetrahydrofolate <=> 5-Methyltetrahydrofolate. 5-Methyltetrahydrofolate + NAD+ <=> 5,10-Methylenetetrahydrofolate + NADH + H+ (R07168, EC 1.5.1.54). Catalysed by methylenetetrahydrofolate reductase (NADH): metF (C3497_01285).
* (2R)-3-Sulfolactate <=> 3-Sulfopyruvate. (2R)-3-Sulfolactate + NAD+ <=> 3-Sulfopyruvate + NADH + H+ (R07136, EC 1.1.1.37). Catalysed by malate dehydrogenase: C3497_07100.
* D-Glyceraldehyde <=> D-Glycerate. D-Glyceraldehyde + H2O + Oxidized ferredoxin <=> D-Glycerate + H+ + Reduced ferredoxin (R08571, EC 1.2.7.5). Catalysed by aldehyde:ferredoxin oxidoreductase: C3497_01015.
* L-Aspartate <=> 4-Phospho-L-aspartate. ATP + L-Aspartate <=> ADP + 4-Phospho-L-aspartate (R00480, EC 2.7.2.4). Catalysed by aspartate kinase: C3497_08605.
* 4-Phospho-L-aspartate <=> L-Aspartate 4-semialdehyde. L-Aspartate 4-semialdehyde + Orthophosphate + NADP+ <=> 4-Phospho-L-aspartate + NADPH + H+ (R02291, EC 1.2.1.11). Catalysed by aspartate-semialdehyde dehydrogenase: asd (C3497_04065).
* D-Fructose 6-phosphate <=> D-Fructose 1,6-bisphosphate. ATP + D-Fructose 6-phosphate <=> ADP + D-Fructose 1,6-bisphosphate (R00756, EC 2.7.1.11). Catalysed by ATP-dependent phosphofructokinase / diphosphate-dependent phosphofructokinase: C3497_06650.
* (S)-Malate <=> Pyruvate + CO2. (S)-Malate + NADP+ <=> Pyruvate + CO2 + NADPH + H+ (R00216, EC 1.1.1.40). Catalysed by malate dehydrogenase (oxaloacetate-decarboxylating)(NADP+): C3497_10080, C3497_12705.
* Thiosulfate <=> Sulfate. Thiosulfate + 5 H2O + 8 Ferricytochrome c <=> 2 Sulfate + 8 Ferrocytochrome c + 10 H+ (R10151). Catalysed by sulfur-oxidizing protein SoxY: soxY (C3497_03350), C3497_07805; sulfur-oxidizing protein SoxZ: soxZ (C3497_03355).
